Path2Models BMID000000142658: Ethylbenzene degradation
Organism: Rhodanobacter sp. 2APBS1
1 reaction and 1 gene.
The model assigns no subsystems; reactions are grouped by the KEGG pathway of their KEGG reaction, so a group may be only a fragment of its pathway. Arrows are two-way because the pipeline did not curate directions.

1. R05440, EC 1.14.12.-
   H(+) + NADH(2-) + ethylbenzene + dioxygen ⇌ cis-1,2-dihydro-3-ethylcatechol + NAD(+)  (intracellular)
   Genes: R2APBS1_1082